Holdemania_filiformis_VPI_J1_31B_1_DSM_12042 (opencobra/cobratoolbox), a genome-scale metabolic model of Holdemania filiformis: subsystems with one or two reactions

Tropane, piperidine and pyridine alkaloid biosynthesis
- L-allysine → H2O + H+ + 1-piperideine-6-carboxylate in the cytosol. 2-Aminoadipate 6-semialdehyde (EC 1.2.1.31, 1.4.1.18), no gene assigned.

beta-Alanine metabolism
- 4-Aminobutanal + H2O + NAD+ → 4-Aminobutanoate + 2 H+ + NADH in the cytosol. Aminobutyraldehyde Dehydrogenase (EC 1.2.1.-, 1.2.1.19, 1.2.1.3), encoded by 545696.5.peg.2424.
- 4-Aminobutanal + H2O + NADP+ ⇌ 4-Aminobutanoate + 2 H+ + NADPH in the cytosol. 4-Aminobutyraldehyde:nad[c]+ oxidoreductase, encoded by 545696.5.peg.2424.

Ubiquinone and other terpenoid-quinone biosynthesis
- 2-Demethylmenaquinone 8 + S-Adenosyl-L-methionine ⇌ S-Adenosyl-L-homocysteine + H+ + Menaquinone 8 in the cytosol. S-adenosylmethione:2-demthylmenaquinone methyltransferase (menaquinone 8), encoded by 545696.5.peg.3450.
- S-Adenosyl-L-methionine + Demethylphylloquinone ⇌ S-Adenosyl-L-homocysteine + H+ + phylloquinone in the cytosol. 2-heptaprenyl-1,4-naphthoquinone methyltransferase (EC 2.1.1.163), encoded by 545696.5.peg.3450.

Ascorbate and aldarate metabolism
- L-ascorbate-6-phosphate + H2O → 3-keto-L-gulonate-6-phosphate + H+ in the cytosol. L-ascorbate 6-phosphate lactonase (EC 3.1.1, 3.1.1.-), encoded by 545696.5.peg.652.

Nitrogen metabolism
- Carbamate + 2 H+ ⇌ CO2 + Ammonium in the cytosol. carbamate hydro-lyase, no gene assigned.

Benzoate degradation
- 2-Carboxy-2,5-dihydro-5-oxofuran-2-acetate + H+ → 5-Oxo-4,5-dihydrofuran-2-acetate + CO2 in the cytosol. 4-carboxymuconolactone decarboxylase (EC 4.1.1.44), encoded by 545696.5.peg.2012.

Nucleotide sugar metabolism
- dTTP + D-Glucose 1-phosphate + H+ → dTDP-glucose(2-) + Diphosphate in the cytosol. Glucose-1-Phosphate Thymidylyltransferase (EC 2.7.7.24), encoded by 545696.5.peg.2273.
- dTDP-glucose(2-) → dTDP-4-dehydro-6-deoxy-alpha-D-glucose(2-) + H2O in the cytosol. DTDPglucose 4, 6-Dehydratase (EC 4.2.1.46), encoded by 545696.5.peg.2271.

Urea cycle
- L-Glutamate 5-semialdehyde → 1-Pyrroline-5-carboxylate + H2O + H+ in the cytosol. L-Glutamate 5-Semialdehyde Dehydratase (Spontaneous), no gene assigned.

tRNA Charging
- ATP + L-glutamate(1-) + tRNA (Glu) → AMP + L-Glutamyl-tRNA(Glu) + Diphosphate in the cytosol. Glutamyl-tRNA synthetase (EC 6.1.1, 6.1.1.17, 6.1.1.24), encoded by 545696.5.peg.2826.

Lipopolysaccharide biosynthesis
- D-Glycero-D-manno-heptose 1,7-bisphosphate + H2O → D-Glycero-D-manno-heptose 1-phosphate + phosphate in the cytosol. D-glycero-D-manno-heptose 1,7-bisphosphate phosphatase, encoded by 545696.5.peg.2589.

Miscellaneous
- CO2 + H2O ⇌ H+ + Bicarbonate in the cytosol. Carboxylic Acid Dissociation, no gene assigned.

Histidine metabolism
- H2O + L-Histidinol phosphate → L-Histidinol + phosphate in the cytosol. histidinol-phosphatase (EC 3.1.3.15), encoded by 545696.5.peg.1559 or 545696.5.peg.201 or 545696.5.peg.249 or 545696.5.peg.3331 or 545696.5.peg.554.
- H2O + imidazole-4-acetaldehyde + NAD+ → 2 H+ + imidazol-4-ylacetate + NADH in the cytosol. Imidazole Acetaldeyde Dehydrogenase (EC 1.2.1.3), encoded by 545696.5.peg.2424.

Propanoate metabolism
- 2-Oxobutanoate + CoA → Formate + Propanoyl-CoA in the cytosol. 2-Oxobutanoate formate lyase (EC 2.3.1, 2.3.1.54), encoded by 545696.5.peg.3190 and 545696.5.peg.3192.
- ADP + Propanoyl phosphate ⇌ ATP + propionate in the cytosol. Propionate kinase (EC 2.7.2.15), encoded by 545696.5.peg.2892.

Oxidative phosphorylation
- H2O + Diphosphate → H+ + 2 phosphate in the cytosol. Inorganic Diphosphatase (EC 3.6.1.1), encoded by 545696.5.peg.3411 or 545696.5.peg.970.

Plant polysaccharide degradation
- H2O + Raffinose → D-Fructose + Melibiose in the cytosol. raffinose hydrolyzing enzyme (EC 3.2.1.26), encoded by 545696.5.peg.3195.
- H2O + Sucrose → D-Fructose + D-glucose in the cytosol. sucrose hydrolyzing enzyme (EC 2.4.1.10, 2.4.1.4, 2.4.1.9), encoded by 545696.5.peg.3379.

Lipoate metabolism
- ATP + Lipoate ⇌ lipoyl-AMP(1-) + Diphosphate in the cytosol. RE1944 (EC 2.7.7.63, 6.3.1.20), encoded by 545696.5.peg.2965.

Others
- 5-Hydroxyisourate + H2O ⇌ (R)-Allantoin + CO2 in the cytosol. RE3351C, no gene assigned.

ROS detoxification
- Hydrogen peroxide + Reduced thioredoxin → 2 H2O + Oxidized thioredoxin in the cytosol. hydrogen peroxide reductase (thioredoxin) (EC 1.11.1.15, 1.11.1.16), encoded by 545696.5.peg.1189 or 545696.5.peg.1590.

Thiamine metabolism
- ATP + L-cysteine + 1-deoxy-D-xylulose 5-phosphate + L-tyrosine → 4-Hydroxy-benzyl alcohol + 4-Methyl-5-(2-phosphoethyl)-thiazole + L-alanine + AMP + CO2 + H2O + H+ + Diphosphate in the cytosol. thiazole phosphate synthesis, encoded by 545696.5.peg.1475.
- ATP + Thiamin → AMP + H+ + Thiamine diphosphate in the cytosol. Thiamin Pyrophosphokinase (Ec 2.7.6.2), encoded by 545696.5.peg.1331.

Sulfur metabolism
- H+ + NADPH + Oxidized thioredoxin ⇌ NADP+ + Reduced thioredoxin in the cytosol. Thioredoxin reductase (EC 1.8.1.9), encoded by 545696.5.peg.1589 or 545696.5.peg.165.

Unassigned
- D-Glyceraldehyde + H2O + NAD+ ⇌ D-glycerate + 2 H+ + NADH in the cytosol. D-Glyceraldehyde:NAD+ Oxidoreductase Ec:1.2.1.3, encoded by 545696.5.peg.2424.
- ATP + D-glycerate → 3-Phospho-D-glycerate + ADP + H+ in the cytosol. ATP:(R)-Glycerate 3-Phosphotransferase Ec:2.7.1.31, encoded by 545696.5.peg.1040 or (545696.5.peg.348 and 545696.5.peg.349 and 545696.5.peg.350).